A KEGG organism pathway
Organism: Pseudarthrobacter oxydans (Prokaryotes > Bacteria > Actinomycetota > Pseudarthrobacter) (part 1 of 8)
Derived from the reference map by orthology, which does not show that the pathway is active here.

Reaction sequence 1 (genes listed for only part of it):
Step 1: GTP <=> Formamidopyrimidine nucleoside triphosphate. GTP + H2O <=> Formamidopyrimidine nucleoside triphosphate (R00428, EC 3.5.4.16). Catalysed by GTP cyclohydrolase IA: folE (SMD14_01425).
Step 2: Formamidopyrimidine nucleoside triphosphate <=> 2,5-Diaminopyrimidine nucleoside triphosphate. Formamidopyrimidine nucleoside triphosphate + H2O <=> 2,5-Diaminopyrimidine nucleoside triphosphate + Formate (R05046, EC 3.5.4.16). Catalysed by GTP cyclohydrolase IA: folE.
Step 3: 2,5-Diaminopyrimidine nucleoside triphosphate <=> 2,5-Diamino-6-(5'-triphosphoryl-3',4'-trihydroxy-2'-oxopentyl)-amino-4-oxopyrimidine (R05048, EC 3.5.4.16). Catalysed by GTP cyclohydrolase IA: folE.
Step 4: 2,5-Diamino-6-(5'-triphosphoryl-3',4'-trihydroxy-2'-oxopentyl)-amino-4-oxopyrimidine <=> 7,8-Dihydroneopterin 3'-triphosphate. 7,8-Dihydroneopterin 3'-triphosphate + H2O <=> 2,5-Diamino-6-(5'-triphosphoryl-3',4'-trihydroxy-2'-oxopentyl)-amino-4-oxopyrimidine (R04639, EC 3.5.4.16). Catalysed by GTP cyclohydrolase IA: folE.
Step 5: 7,8-Dihydroneopterin 3'-triphosphate <=> Dihydroneopterin phosphate. Reaction R04638. No gene is listed for this step.
Step 6: Dihydroneopterin phosphate <=> 7,8-Dihydroneopterin. Reaction R04621. No gene is listed for this step.
* Alternative to steps 5-6: 7,8-Dihydroneopterin 3'-triphosphate <=> 7,8-Dihydroneopterin. 7,8-Dihydroneopterin 3'-triphosphate + 3 H2O <=> 7,8-Dihydroneopterin + 3 Orthophosphate (R04620, EC 3.1.3.1). Catalysed by alkaline phosphatase D: SMD14_00800, SMD14_03655, SMD14_03695, SMD14_05715, SMD14_16070.
Step 7: 7,8-Dihydroneopterin <=> 6-(Hydroxymethyl)-7,8-dihydropterin. 7,8-Dihydroneopterin <=> Glycolaldehyde + 6-(Hydroxymethyl)-7,8-dihydropterin (R03504, EC 4.1.2.25). Catalysed by 7,8-dihydroneopterin aldolase/epimerase/oxygenase: folB (SMD14_01435).
Step 8: 6-(Hydroxymethyl)-7,8-dihydropterin <=> 6-Hydroxymethyl-7,8-dihydropterin diphosphate. ATP + 6-(Hydroxymethyl)-7,8-dihydropterin <=> AMP + 6-Hydroxymethyl-7,8-dihydropterin diphosphate (R03503, EC 2.7.6.3). Catalysed by 2-amino-4-hydroxy-6-hydroxymethyldihydropteridine diphosphokinase: folK (SMD14_01440).
Step 9: From the product of step 7: 6-(Hydroxymethyl)-7,8-dihydropterin <=> Dihydropteroate. 6-(Hydroxymethyl)-7,8-dihydropterin + 4-Aminobenzoate <=> Dihydropteroate + H2O (R03066, EC 2.5.1.15). Catalysed by dihydropteroate synthase: folP (SMD14_01430).
Step 10: From the product of step 8: 6-Hydroxymethyl-7,8-dihydropterin diphosphate <=> Dihydropteroate. 6-Hydroxymethyl-7,8-dihydropterin diphosphate + 4-Aminobenzoate <=> Diphosphate + Dihydropteroate (R03067, EC 2.5.1.15). Catalysed by dihydropteroate synthase: folP.
Step 11: Dihydropteroate <=> Dihydrofolate. ATP + Dihydropteroate + L-Glutamate <=> ADP + Orthophosphate + Dihydrofolate (R02237, EC 6.3.2.12, 6.3.2.17). Catalysed by dihydrofolate synthase / folylpolyglutamate synthase: SMD14_11655.
Step 12: Dihydrofolate <=> Tetrahydrofolate. Tetrahydrofolate + NAD+ <=> Dihydrofolate + NADH + H+ (R00936, EC 1.5.1.3). Catalysed by dihydrofolate reductase: SMD14_14720. Alternatively: Tetrahydrofolate + NADP+ <=> Dihydrofolate + NADPH + H+ (R00939, EC 1.5.1.3). Catalysed by dihydrofolate reductase: SMD14_14720.

Reaction sequence 2:
Step 1: beta-D-Glucose 6-phosphate <=> D-Glucono-1,5-lactone 6-phosphate. beta-D-Glucose 6-phosphate + NADP+ <=> D-Glucono-1,5-lactone 6-phosphate + NADPH + H+ (R02736, EC 1.1.1.363, 1.1.1.49). Catalysed by glucose-6-phosphate 1-dehydrogenase: zwf (SMD14_09815), SMD14_12095. Alternatively: beta-D-Glucose 6-phosphate + NAD+ <=> D-Glucono-1,5-lactone 6-phosphate + NADH + H+ (R10907, EC 1.1.1.363). Catalysed by glucose-6-phosphate 1-dehydrogenase: zwf, SMD14_12095.
Step 2: D-Glucono-1,5-lactone 6-phosphate <=> 6-Phospho-D-gluconate. D-Glucono-1,5-lactone 6-phosphate + H2O <=> 6-Phospho-D-gluconate (R02035, EC 3.1.1.31). Catalysed by 6-phosphogluconolactonase: pgl (SMD14_09805).
Step 3: 6-Phospho-D-gluconate <=> D-Ribulose 5-phosphate. 6-Phospho-D-gluconate + NADP+ <=> D-Ribulose 5-phosphate + CO2 + NADPH + H+ (R01528, EC 1.1.1.44). Catalysed by 6-phosphogluconate dehydrogenase: gnd (SMD14_00015), gndA (SMD14_11930). Alternatively: 6-Phospho-D-gluconate + NAD+ <=> D-Ribulose 5-phosphate + CO2 + NADH + H+ (R10221, EC 1.1.1.343). Catalysed by 6-phosphogluconate dehydrogenase: gnd, gndA.
Step 4: D-Ribulose 5-phosphate <=> D-Xylulose 5-phosphate (R01529, EC 5.1.3.1). Catalysed by ribulose-phosphate 3-epimerase: rpe (SMD14_08545).
Step 5: From the product of step 3: D-Ribulose 5-phosphate <=> D-Ribose 5-phosphate. D-Ribose 5-phosphate <=> D-Ribulose 5-phosphate (R01056, EC 5.3.1.6). Catalysed by ribose 5-phosphate isomerase B: SMD14_01880, SMD14_10680, SMD14_11735.
Step 6: D-Ribose 5-phosphate + D-Xylulose 5-phosphate <=> Sedoheptulose 7-phosphate + D-Glyceraldehyde 3-phosphate. Sedoheptulose 7-phosphate + D-Glyceraldehyde 3-phosphate <=> D-Ribose 5-phosphate + D-Xylulose 5-phosphate (R01641, EC 2.2.1.1). Catalysed by transketolase: SMD14_01850, SMD14_01855, tkt (SMD14_09830).
Step 7: Sedoheptulose 7-phosphate + D-Glyceraldehyde 3-phosphate <=> D-Erythrose 4-phosphate + D-Fructose 6-phosphate (R08575, EC 2.2.1.2). Catalysed by transaldolase: tal (SMD14_09825).
Step 8: D-Erythrose 4-phosphate + D-Xylulose 5-phosphate <=> D-Fructose 6-phosphate + D-Glyceraldehyde 3-phosphate. D-Fructose 6-phosphate + D-Glyceraldehyde 3-phosphate <=> D-Erythrose 4-phosphate + D-Xylulose 5-phosphate (R01067, EC 2.2.1.1). Catalysed by transketolase: SMD14_01850, SMD14_01855, tkt.
Step 9: D-Fructose 6-phosphate <=> alpha-D-Glucose 6-phosphate. alpha-D-Glucose 6-phosphate <=> D-Fructose 6-phosphate (R13199, EC 5.3.1.9). Catalysed by glucose-6-phosphate isomerase: SMD14_09820.
Step 10: alpha-D-Glucose 6-phosphate <=> beta-D-Glucose 6-phosphate (R02739, EC 5.3.1.9). Catalysed by glucose-6-phosphate isomerase: SMD14_09820.

Reaction sequence 3:
Step 1: Acetyl-CoA + Oxaloacetate <=> Citrate. Citrate + CoA <=> Acetyl-CoA + H2O + Oxaloacetate (R00351, EC 2.3.3.1, 2.3.3.5). Catalysed by citrate synthase: SMD14_13765; 2-methylcitrate synthase: SMD14_00425, SMD14_07800.
Step 2: Citrate <=> Isocitrate. Citrate <=> cis-Aconitate + H2O (R01325, EC 4.2.1.3). Catalysed by aconitate hydratase A / 2-methylisocitrate dehydratase: SMD14_08375, SMD14_09330. Then: Isocitrate <=> cis-Aconitate + H2O (R01900, EC 4.2.1.3). Catalysed by aconitate hydratase A / 2-methylisocitrate dehydratase: SMD14_08375, SMD14_09330. Alternatively: Citrate <=> Isocitrate (R01324, EC 4.2.1.3). Catalysed by aconitate hydratase A / 2-methylisocitrate dehydratase: SMD14_08375, SMD14_09330.
Step 3: Isocitrate <=> 2-Oxoglutarate. Isocitrate + NADP+ <=> Oxalosuccinate + NADPH + H+ (R01899, EC 1.1.1.42). Catalysed by isocitrate dehydrogenase: SMD14_05855. Then: Oxalosuccinate <=> 2-Oxoglutarate + CO2 (R00268, EC 1.1.1.42). Catalysed by isocitrate dehydrogenase: SMD14_05855. Alternatively: Isocitrate + NADP+ <=> 2-Oxoglutarate + CO2 + NADPH + H+ (R00267, EC 1.1.1.42). Catalysed by isocitrate dehydrogenase: SMD14_05855.
Step 4: 2-Oxoglutarate + Enzyme N6-(lipoyl)lysine => [Dihydrolipoyllysine-residue succinyltransferase] S-succinyldihydrolipoyllysine. 2-Oxoglutarate + Thiamin diphosphate <=> 3-Carboxy-1-hydroxypropyl-ThPP + CO2 (R00621, EC 1.2.4.2). Catalysed by multifunctional 2-oxoglutarate metabolism enzyme: SMD14_12820. Then: 3-Carboxy-1-hydroxypropyl-ThPP + Enzyme N6-(lipoyl)lysine <=> [Dihydrolipoyllysine-residue succinyltransferase] S-succinyldihydrolipoyllysine + Thiamin diphosphate (R03316, EC 1.2.4.2). Catalysed by multifunctional 2-oxoglutarate metabolism enzyme: SMD14_12820. Alternatively: 2-Oxoglutarate + Enzyme N6-(lipoyl)lysine <=> [Dihydrolipoyllysine-residue succinyltransferase] S-succinyldihydrolipoyllysine + CO2 (R01700, EC 1.2.4.2). Catalysed by multifunctional 2-oxoglutarate metabolism enzyme: SMD14_12820.
Step 5: [Dihydrolipoyllysine-residue succinyltransferase] S-succinyldihydrolipoyllysine => Succinyl-CoA + Enzyme N6-(dihydrolipoyl)lysine. Succinyl-CoA + Enzyme N6-(dihydrolipoyl)lysine <=> CoA + [Dihydrolipoyllysine-residue succinyltransferase] S-succinyldihydrolipoyllysine (R02570, EC 2.3.1.61). Catalysed by multifunctional 2-oxoglutarate metabolism enzyme: SMD14_12820.
Step 6: Enzyme N6-(dihydrolipoyl)lysine <=> Enzyme N6-(lipoyl)lysine. Enzyme N6-(dihydrolipoyl)lysine + NAD+ <=> Enzyme N6-(lipoyl)lysine + NADH + H+ (R07618, EC 1.8.1.4). Catalysed by dihydrolipoyl dehydrogenase: lpdA (SMD14_08225).
Step 7: Succinyl-CoA <=> Succinate. ATP + Succinate + CoA <=> ADP + Orthophosphate + Succinyl-CoA (R00405, EC 6.2.1.5). Catalysed by succinyl-CoA synthetase alpha subunit: sucD (SMD14_04200); succinyl-CoA synthetase beta subunit: sucC (SMD14_04195).
Step 8: Succinate <=> Fumarate. Quinone + Succinate <=> Hydroquinone + Fumarate (R02164, EC 1.3.5.1). Catalysed by succinate dehydrogenase flavoprotein subunit: sdhA (SMD14_06010); succinate dehydrogenase iron-sulfur subunit: SMD14_06005; succinate dehydrogenase cytochrome b subunit: sdhC (SMD14_06020); succinate dehydrogenase membrane anchor subunit: SMD14_06015.
Step 9: Fumarate <=> (S)-Malate. (S)-Malate <=> Fumarate + H2O (R01082, EC 4.2.1.2). Catalysed by fumarate hydratase, class I: SMD14_09310; fumarate hydratase, class II: SMD14_06315.
Step 10: (S)-Malate <=> Oxaloacetate. (S)-Malate + Quinone <=> Oxaloacetate + Hydroquinone (R00361, EC 1.1.5.4). Catalysed by malate dehydrogenase (quinone): SMD14_12370.

Reaction sequence 4:
Step 1: Pyruvate <=> (S)-2-Acetolactate. (S)-2-Acetolactate + CO2 <=> 2 Pyruvate (R00226, EC 2.2.1.6). Catalysed by acetolactate synthase I/II/III large subunit: SMD14_00380, SMD14_03405, SMD14_04370, SMD14_08830, SMD14_12325; acetolactate synthase I/III small subunit: ilvN (SMD14_12320).
Step 2: (S)-2-Acetolactate <=> 3-Hydroxy-3-methyl-2-oxobutanoic acid (R05071, EC 1.1.1.86). Catalysed by ketol-acid reductoisomerase: ilvC (SMD14_12315).
Step 3: 3-Hydroxy-3-methyl-2-oxobutanoic acid => (R)-2,3-Dihydroxy-3-methylbutanoate. (R)-2,3-Dihydroxy-3-methylbutanoate + NADP+ <=> 3-Hydroxy-3-methyl-2-oxobutanoic acid + NADPH + H+ (R04440, EC 1.1.1.86). Catalysed by ketol-acid reductoisomerase: ilvC.
* Alternative to steps 2-3: (S)-2-Acetolactate => (R)-2,3-Dihydroxy-3-methylbutanoate. (R)-2,3-Dihydroxy-3-methylbutanoate + NADP+ <=> (S)-2-Acetolactate + NADPH + H+ (R04439, EC 1.1.1.86). Catalysed by ketol-acid reductoisomerase: ilvC.
Step 4: (R)-2,3-Dihydroxy-3-methylbutanoate <=> 3-Methyl-2-oxobutanoic acid. (R)-2,3-Dihydroxy-3-methylbutanoate <=> 3-Methyl-2-oxobutanoic acid + H2O (R04441, EC 4.2.1.9). Catalysed by dihydroxy-acid dehydratase: ilvD (SMD14_01920), ilvD (SMD14_12330).
Step 5: 3-Methyl-2-oxobutanoic acid <=> L-Valine. L-Valine + 2-Oxoglutarate <=> 3-Methyl-2-oxobutanoic acid + L-Glutamate (R01214, EC 2.6.1.42). Catalysed by branched-chain amino acid aminotransferase: SMD14_12275.
Step 6: New starting compound: 2-Oxobutanoate <=> (S)-2-Aceto-2-hydroxybutanoate. Pyruvate + 2-Oxobutanoate <=> (S)-2-Aceto-2-hydroxybutanoate + CO2 (R08648, EC 2.2.1.6). Catalysed by acetolactate synthase I/II/III large subunit: SMD14_00380, SMD14_03405, SMD14_04370, SMD14_08830, SMD14_12325; acetolactate synthase I/III small subunit: ilvN.
Step 7: (S)-2-Aceto-2-hydroxybutanoate <=> (R)-3-Hydroxy-3-methyl-2-oxopentanoate (R05069, EC 1.1.1.86). Catalysed by ketol-acid reductoisomerase: ilvC.
Step 8: (R)-3-Hydroxy-3-methyl-2-oxopentanoate => (R)-2,3-Dihydroxy-3-methylpentanoate. (R)-2,3-Dihydroxy-3-methylpentanoate + NADP+ <=> (R)-3-Hydroxy-3-methyl-2-oxopentanoate + NADPH + H+ (R05068, EC 1.1.1.86). Catalysed by ketol-acid reductoisomerase: ilvC.
Step 9: (R)-2,3-Dihydroxy-3-methylpentanoate <=> (S)-3-Methyl-2-oxopentanoic acid. (R)-2,3-Dihydroxy-3-methylpentanoate <=> (S)-3-Methyl-2-oxopentanoic acid + H2O (R05070, EC 4.2.1.9). Catalysed by dihydroxy-acid dehydratase: ilvD.
Step 10: (S)-3-Methyl-2-oxopentanoic acid <=> L-Isoleucine. L-Isoleucine + 2-Oxoglutarate <=> (S)-3-Methyl-2-oxopentanoic acid + L-Glutamate (R02199, EC 2.6.1.42). Catalysed by branched-chain amino acid aminotransferase: SMD14_12275.

Reaction sequence 5:
Step 1: 5-Phospho-alpha-D-ribose 1-diphosphate + L-Glutamine <=> 5-Phosphoribosylamine. 5-Phosphoribosylamine + Diphosphate + L-Glutamate <=> L-Glutamine + 5-Phospho-alpha-D-ribose 1-diphosphate + H2O (R01072, EC 2.4.2.14). Catalysed by amidophosphoribosyltransferase: purF (SMD14_18315).
Step 2: 5-Phosphoribosylamine <=> 5'-Phosphoribosylglycinamide. ATP + 5-Phosphoribosylamine + Glycine <=> ADP + Orthophosphate + 5'-Phosphoribosylglycinamide (R04144, EC 6.3.4.13). Catalysed by phosphoribosylamine---glycine ligase: purD (SMD14_16930).
Step 3: 5'-Phosphoribosylglycinamide <=> 5'-Phosphoribosyl-N-formylglycinamide. 10-Formyltetrahydrofolate + 5'-Phosphoribosylglycinamide <=> Tetrahydrofolate + 5'-Phosphoribosyl-N-formylglycinamide (R04325, EC 2.1.2.2). Catalysed by phosphoribosylglycinamide formyltransferase 1: purN (SMD14_05825).
Step 4: 5'-Phosphoribosyl-N-formylglycinamide <=> 2-(Formamido)-N1-(5'-phosphoribosyl)acetamidine. ATP + 5'-Phosphoribosyl-N-formylglycinamide + L-Glutamine + H2O <=> ADP + Orthophosphate + 2-(Formamido)-N1-(5'-phosphoribosyl)acetamidine + L-Glutamate (R04463, EC 6.3.5.3). Catalysed by phosphoribosylformylglycinamidine synthase subunit PurS: purS (SMD14_02880); phosphoribosylformylglycinamidine synthase subunit PurQ / glutaminase: purQ (SMD14_02875); phosphoribosylformylglycinamidine synthase subunit PurL: purL (SMD14_02870).
Step 5: 2-(Formamido)-N1-(5'-phosphoribosyl)acetamidine <=> Aminoimidazole ribotide. ATP + 2-(Formamido)-N1-(5'-phosphoribosyl)acetamidine <=> ADP + Orthophosphate + Aminoimidazole ribotide (R04208, EC 6.3.3.1). Catalysed by phosphoribosylformylglycinamidine cyclo-ligase: purM (SMD14_18320).
Step 6: Aminoimidazole ribotide <=> 5-Carboxyamino-1-(5-phospho-D-ribosyl)imidazole. ATP + Aminoimidazole ribotide + HCO3- <=> ADP + Orthophosphate + 5-Carboxyamino-1-(5-phospho-D-ribosyl)imidazole (R07404, EC 6.3.4.18). Catalysed by 5-(carboxyamino)imidazole ribonucleotide synthase: SMD14_06355.
Step 7: 5-Carboxyamino-1-(5-phospho-D-ribosyl)imidazole <=> 1-(5-Phospho-D-ribosyl)-5-amino-4-imidazolecarboxylate (R07405, EC 5.4.99.18). Catalysed by 5-(carboxyamino)imidazole ribonucleotide mutase: purE (SMD14_06350).
Step 8: 1-(5-Phospho-D-ribosyl)-5-amino-4-imidazolecarboxylate <=> 1-(5'-Phosphoribosyl)-5-amino-4-(N-succinocarboxamide)-imidazole. ATP + 1-(5-Phospho-D-ribosyl)-5-amino-4-imidazolecarboxylate + L-Aspartate <=> ADP + Orthophosphate + 1-(5'-Phosphoribosyl)-5-amino-4-(N-succinocarboxamide)-imidazole (R04591, EC 6.3.2.6). Catalysed by phosphoribosylaminoimidazole-succinocarboxamide synthase: SMD14_16925.
Step 9: 1-(5'-Phosphoribosyl)-5-amino-4-(N-succinocarboxamide)-imidazole <=> 1-(5'-Phosphoribosyl)-5-amino-4-imidazolecarboxamide. 1-(5'-Phosphoribosyl)-5-amino-4-(N-succinocarboxamide)-imidazole <=> Fumarate + 1-(5'-Phosphoribosyl)-5-amino-4-imidazolecarboxamide (R04559, EC 4.3.2.2). Catalysed by adenylosuccinate lyase: purB (SMD14_19645).
Step 10: 1-(5'-Phosphoribosyl)-5-amino-4-imidazolecarboxamide <=> 1-(5'-Phosphoribosyl)-5-formamido-4-imidazolecarboxamide. 10-Formyltetrahydrofolate + 1-(5'-Phosphoribosyl)-5-amino-4-imidazolecarboxamide <=> Tetrahydrofolate + 1-(5'-Phosphoribosyl)-5-formamido-4-imidazolecarboxamide (R04560, EC 2.1.2.3). Catalysed by phosphoribosylaminoimidazolecarboxamide formyltransferase / IMP cyclohydrolase: purH (SMD14_05840).
Step 11: 1-(5'-Phosphoribosyl)-5-formamido-4-imidazolecarboxamide <=> IMP. IMP + H2O <=> 1-(5'-Phosphoribosyl)-5-formamido-4-imidazolecarboxamide (R01127, EC 3.5.4.10). Catalysed by phosphoribosylaminoimidazolecarboxamide formyltransferase / IMP cyclohydrolase: purH.

Reaction sequence 6:
Step 1: alpha-D-Glucose <=> alpha-D-Glucose 6-phosphate. ATP + alpha-D-Glucose <=> ADP + alpha-D-Glucose 6-phosphate (R01786, EC 2.7.1.2). Catalysed by glucokinase: SMD14_07935. Alternatively: Polyphosphate + alpha-D-Glucose <=> Polyphosphate + alpha-D-Glucose 6-phosphate (R02189, EC 2.7.1.63). Catalysed by polyphosphate glucokinase: SMD14_08125, SMD14_19145.
Step 2: alpha-D-Glucose 6-phosphate <=> D-Fructose 6-phosphate. Reaction R13199 (SMD14_09820), as in step 9 of reaction sequence 2.
Step 3: D-Fructose 6-phosphate <=> D-Fructose 1,6-bisphosphate. ATP + D-Fructose 6-phosphate <=> ADP + D-Fructose 1,6-bisphosphate (R00756, EC 2.7.1.11). Catalysed by ATP-dependent phosphofructokinase / diphosphate-dependent phosphofructokinase: SMD14_05255, SMD14_11120, SMD14_14660.
Step 4: D-Fructose 1,6-bisphosphate <=> Glycerone phosphate + D-Glyceraldehyde 3-phosphate (R01068, EC 4.1.2.13). Catalysed by fructose-bisphosphate aldolase, class II: fbaA (SMD14_02795), SMD14_05000, SMD14_05235.
Step 5: Glycerone phosphate <=> D-Glyceraldehyde 3-phosphate. D-Glyceraldehyde 3-phosphate <=> Glycerone phosphate (R01015, EC 5.3.1.1). Catalysed by triosephosphate isomerase (TIM): tpiA (SMD14_09790), SMD14_10660.
Step 6: D-Glyceraldehyde 3-phosphate <=> 3-Phospho-D-glyceroyl phosphate. D-Glyceraldehyde 3-phosphate + Orthophosphate + NAD+ <=> 3-Phospho-D-glyceroyl phosphate + NADH + H+ (R01061, EC 1.2.1.12). Catalysed by glyceraldehyde 3-phosphate dehydrogenase (phosphorylating): gap (SMD14_09780), SMD14_11885.
Step 7: 3-Phospho-D-glyceroyl phosphate <=> 3-Phospho-D-glycerate. ATP + 3-Phospho-D-glycerate <=> ADP + 3-Phospho-D-glyceroyl phosphate (R01512, EC 2.7.2.3). Catalysed by phosphoglycerate kinase: SMD14_09785.
Step 8: 3-Phospho-D-glycerate <=> 2-Phospho-D-glycerate. 2-Phospho-D-glycerate <=> 3-Phospho-D-glycerate (R01518, EC 5.4.2.11). Catalysed by 2,3-bisphosphoglycerate-dependent phosphoglycerate mutase: SMD14_03735.
Step 9: 2-Phospho-D-glycerate <=> Phosphoenolpyruvate. 2-Phospho-D-glycerate <=> Phosphoenolpyruvate + H2O (R00658, EC 4.2.1.11). Catalysed by enolase 1/2/3: eno (SMD14_06100).
Step 10: Phosphoenolpyruvate <=> Pyruvate. ATP + Pyruvate <=> ADP + Phosphoenolpyruvate (R00200, EC 2.7.1.40). Catalysed by pyruvate kinase: pyk (SMD14_08645).

Reaction sequence 7:
Step 1: 5-Phospho-alpha-D-ribose 1-diphosphate <=> 1-(5-Phospho-D-ribosyl)-ATP. 1-(5-Phospho-D-ribosyl)-ATP + Diphosphate <=> ATP + 5-Phospho-alpha-D-ribose 1-diphosphate (R01071, EC 2.4.2.17). Catalysed by ATP phosphoribosyltransferase: hisG (SMD14_08580).
Step 2: 1-(5-Phospho-D-ribosyl)-ATP <=> Phosphoribosyl-AMP. 1-(5-Phospho-D-ribosyl)-ATP + H2O <=> Phosphoribosyl-AMP + Diphosphate (R04035, EC 3.6.1.31). Catalysed by phosphoribosyl-ATP pyrophosphohydrolase: SMD14_08575.
Step 3: Phosphoribosyl-AMP <=> 5-(5-Phospho-D-ribosylaminoformimino)-1-(5-phosphoribosyl)-imidazole-4-carboxamide. Phosphoribosyl-AMP + H2O <=> 5-(5-Phospho-D-ribosylaminoformimino)-1-(5-phosphoribosyl)-imidazole-4-carboxamide (R04037, EC 3.5.4.19). Catalysed by phosphoribosyl-AMP cyclohydrolase: hisI (SMD14_08595).
Step 4: 5-(5-Phospho-D-ribosylaminoformimino)-1-(5-phosphoribosyl)-imidazole-4-carboxamide <=> N-(5'-Phospho-D-1'-ribulosylformimino)-5-amino-1-(5''-phospho-D-ribosyl)-4-imidazolecarboxamide (R04640, EC 5.3.1.16). Catalysed by phosphoribosyl isomerase A: priA (SMD14_07550).
Step 5: N-(5'-Phospho-D-1'-ribulosylformimino)-5-amino-1-(5''-phospho-D-ribosyl)-4-imidazolecarboxamide <=> D-erythro-1-(Imidazol-4-yl)glycerol 3-phosphate. N-(5'-Phospho-D-1'-ribulosylformimino)-5-amino-1-(5''-phospho-D-ribosyl)-4-imidazolecarboxamide + L-Glutamine <=> D-erythro-1-(Imidazol-4-yl)glycerol 3-phosphate + 1-(5'-Phosphoribosyl)-5-amino-4-imidazolecarboxamide + L-Glutamate (R04558, EC 4.3.2.10). Catalysed by imidazole glycerol-phosphate synthase subunit HisF: hisF (SMD14_08585); imidazole glycerol-phosphate synthase subunit HisH: hisH (SMD14_07540).
Step 6: D-erythro-1-(Imidazol-4-yl)glycerol 3-phosphate <=> 3-(Imidazol-4-yl)-2-oxopropyl phosphate. D-erythro-1-(Imidazol-4-yl)glycerol 3-phosphate <=> 3-(Imidazol-4-yl)-2-oxopropyl phosphate + H2O (R03457, EC 4.2.1.19). Catalysed by imidazoleglycerol-phosphate dehydratase: hisB (SMD14_07535).
Step 7: 3-(Imidazol-4-yl)-2-oxopropyl phosphate <=> L-Histidinol phosphate. L-Histidinol phosphate + 2-Oxoglutarate <=> 3-(Imidazol-4-yl)-2-oxopropyl phosphate + L-Glutamate (R03243, EC 2.6.1.9). Catalysed by histidinol-phosphate aminotransferase: hisC (SMD14_05100), SMD14_07530, SMD14_18115, SMD14_19625.
Step 8: L-Histidinol phosphate <=> L-Histidinol. L-Histidinol phosphate + H2O <=> L-Histidinol + Orthophosphate (R03013, EC 3.1.3.15). Catalysed by histidinol-phosphatase: hisN (SMD14_12865).
Step 9: L-Histidinol <=> L-Histidinal. L-Histidinol + NAD+ <=> L-Histidinal + NADH + H+ (R03012, EC 1.1.1.23). Catalysed by histidinol dehydrogenase: hisD (SMD14_08115).
Step 10: L-Histidinal <=> L-Histidine. L-Histidinal + H2O + NAD+ <=> L-Histidine + NADH + H+ (R01163, EC 1.1.1.23). Catalysed by histidinol dehydrogenase: hisD.

Reaction sequence 8:
Step 1: L-Aspartate <=> 4-Phospho-L-aspartate. ATP + L-Aspartate <=> ADP + 4-Phospho-L-aspartate (R00480, EC 2.7.2.4). Catalysed by aspartate kinase: SMD14_02925.
Step 2: 4-Phospho-L-aspartate <=> L-Aspartate 4-semialdehyde. L-Aspartate 4-semialdehyde + Orthophosphate + NADP+ <=> 4-Phospho-L-aspartate + NADPH + H+ (R02291, EC 1.2.1.11). Catalysed by aspartate-semialdehyde dehydrogenase: asd (SMD14_14745).
Step 3: L-Aspartate 4-semialdehyde <=> (2S,4S)-4-Hydroxy-2,3,4,5-tetrahydrodipicolinate. L-Aspartate 4-semialdehyde + Pyruvate <=> (2S,4S)-4-Hydroxy-2,3,4,5-tetrahydrodipicolinate + H2O (R10147, EC 4.3.3.7). Catalysed by 4-hydroxy-tetrahydrodipicolinate synthase: SMD14_05405, dapA (SMD14_07440), SMD14_18020.
Step 4: (2S,4S)-4-Hydroxy-2,3,4,5-tetrahydrodipicolinate <=> 2,3,4,5-Tetrahydrodipicolinate. 2,3,4,5-Tetrahydrodipicolinate + NAD+ + H2O <=> (2S,4S)-4-Hydroxy-2,3,4,5-tetrahydrodipicolinate + NADH + H+ (R04198, EC 1.17.1.8). Catalysed by 4-hydroxy-tetrahydrodipicolinate reductase: dapB (SMD14_07420). Alternatively: 2,3,4,5-Tetrahydrodipicolinate + NADP+ + H2O <=> (2S,4S)-4-Hydroxy-2,3,4,5-tetrahydrodipicolinate + NADPH + H+ (R04199, EC 1.17.1.8). Catalysed by 4-hydroxy-tetrahydrodipicolinate reductase: dapB.
Step 5: 2,3,4,5-Tetrahydrodipicolinate <=> N-Succinyl-2-L-amino-6-oxoheptanedioate. Succinyl-CoA + 2,3,4,5-Tetrahydrodipicolinate + H2O <=> CoA + N-Succinyl-2-L-amino-6-oxoheptanedioate (R04365, EC 2.3.1.117). Catalysed by 2,3,4,5-tetrahydropyridine-2,6-dicarboxylate N-succinyltransferase: dapD (SMD14_13740).
Step 6: N-Succinyl-2-L-amino-6-oxoheptanedioate <=> N-Succinyl-LL-2,6-diaminoheptanedioate. N-Succinyl-LL-2,6-diaminoheptanedioate + 2-Oxoglutarate <=> N-Succinyl-2-L-amino-6-oxoheptanedioate + L-Glutamate (R04475, EC 2.6.1.17). Catalysed by acetylornithine/N-succinyldiaminopimelate aminotransferase: SMD14_07670; N-succinyldiaminopimelate aminotransferase: SMD14_12150.
Step 7: N-Succinyl-LL-2,6-diaminoheptanedioate <=> LL-2,6-Diaminoheptanedioate. N-Succinyl-LL-2,6-diaminoheptanedioate + H2O <=> Succinate + LL-2,6-Diaminoheptanedioate (R02734, EC 3.5.1.18). Catalysed by succinyl-diaminopimelate desuccinylase: dapE (SMD14_13735).
Step 8: LL-2,6-Diaminoheptanedioate <=> meso-2,6-Diaminoheptanedioate (R02735, EC 5.1.1.7). Catalysed by diaminopimelate epimerase: dapF (SMD14_07500).
Step 9: meso-2,6-Diaminoheptanedioate <=> L-Lysine. meso-2,6-Diaminoheptanedioate <=> L-Lysine + CO2 (R00451, EC 4.1.1.20). Catalysed by diaminopimelate decarboxylase: lysA (SMD14_12715).

Reaction sequence 9:
Step 1: Oxaloacetate <=> Phosphoenolpyruvate. GTP + Oxaloacetate <=> GDP + Phosphoenolpyruvate + CO2 (R00431, EC 4.1.1.32). Catalysed by phosphoenolpyruvate carboxykinase (GTP): SMD14_03525. Alternatively: ITP + Oxaloacetate <=> IDP + Phosphoenolpyruvate + CO2 (R00726, EC 4.1.1.32). Catalysed by phosphoenolpyruvate carboxykinase (GTP): SMD14_03525.
Step 2: Phosphoenolpyruvate <=> 2-Phospho-D-glycerate. Reaction R00658 (eno), as in step 9 of reaction sequence 6.
Step 3: 2-Phospho-D-glycerate <=> 3-Phospho-D-glycerate. Reaction R01518 (SMD14_03735), as in step 8 of reaction sequence 6.
Step 4: 3-Phospho-D-glycerate <=> 3-Phospho-D-glyceroyl phosphate. Reaction R01512 (SMD14_09785), as in step 7 of reaction sequence 6.
Step 5: 3-Phospho-D-glyceroyl phosphate <=> D-Glyceraldehyde 3-phosphate. Reaction R01061 (gap, SMD14_11885), as in step 6 of reaction sequence 6.
Step 6: D-Glyceraldehyde 3-phosphate <=> Glycerone phosphate. Reaction R01015 (tpiA, SMD14_10660), as in step 5 of reaction sequence 6.
Step 7: Glycerone phosphate + D-Glyceraldehyde 3-phosphate <=> D-Fructose 1,6-bisphosphate. Reaction R01068 (fbaA, SMD14_05000, SMD14_05235), as in step 4 of reaction sequence 6.
Step 8: D-Fructose 1,6-bisphosphate <=> D-Fructose 6-phosphate. D-Fructose 1,6-bisphosphate + H2O <=> D-Fructose 6-phosphate + Orthophosphate (R00762, EC 3.1.3.11). Catalysed by fructose-1,6-bisphosphatase II: glpX (SMD14_06330).

Reaction sequence 10:
Step 1: ADP <=> dADP. dADP + Thioredoxin disulfide + H2O <=> Thioredoxin + ADP (R02017, EC 1.17.4.1). Catalysed by ribonucleoside-diphosphate reductase alpha chain: nrdE (SMD14_11460); ribonucleoside-diphosphate reductase beta chain: nrdF (SMD14_11455).
Step 2: dADP <=> dATP. ATP + dADP <=> ADP + dATP (R01137, EC 2.7.4.6). Catalysed by nucleoside-diphosphate kinase: ndk (SMD14_11645).
Step 3: New starting compound: GDP <=> dGDP. dGDP + Thioredoxin disulfide + H2O <=> GDP + Thioredoxin (R02019, EC 1.17.4.1). Catalysed by ribonucleoside-diphosphate reductase alpha chain: nrdE; ribonucleoside-diphosphate reductase beta chain: nrdF.
Step 4: dGDP <=> dGTP. ATP + dGDP <=> ADP + dGTP (R01857, EC 2.7.4.6). Catalysed by nucleoside-diphosphate kinase: ndk.
Step 5: New starting compound: CDP <=> dCDP. dCDP + Thioredoxin disulfide + H2O <=> Thioredoxin + CDP (R02024, EC 1.17.4.1). Catalysed by ribonucleoside-diphosphate reductase alpha chain: nrdE; ribonucleoside-diphosphate reductase beta chain: nrdF.
Step 6: dCDP <=> dCTP. ATP + dCDP <=> ADP + dCTP (R02326, EC 2.7.4.6). Catalysed by nucleoside-diphosphate kinase: ndk.
Step 7: New starting compound: UDP <=> dUDP. dUDP + Thioredoxin disulfide + H2O <=> Thioredoxin + UDP (R02018, EC 1.17.4.1). Catalysed by ribonucleoside-diphosphate reductase alpha chain: nrdE; ribonucleoside-diphosphate reductase beta chain: nrdF.
Step 8: dUDP <=> dUTP. ATP + dUDP <=> ADP + dUTP (R02331, EC 2.7.4.6). Catalysed by nucleoside-diphosphate kinase: ndk.

Reaction sequence 11:
Step 1: Benzoate <=> (1R,6S)-1,6-Dihydroxycyclohexa-2,4-diene-1-carboxylate. Benzoate + NADH + H+ + Oxygen <=> (1R,6S)-1,6-Dihydroxycyclohexa-2,4-diene-1-carboxylate + NAD+ (R05621, EC 1.14.12.10). Catalysed by benzoate/toluate 1,2-dioxygenase subunit alpha: benA (SMD14_09420); benzoate/toluate 1,2-dioxygenase subunit beta: benB (SMD14_09425); benzoate/toluate 1,2-dioxygenase reductase component: benC (SMD14_09430).
Step 2: (1R,6S)-1,6-Dihydroxycyclohexa-2,4-diene-1-carboxylate <=> Catechol. (1R,6S)-1,6-Dihydroxycyclohexa-2,4-diene-1-carboxylate + NAD+ <=> Catechol + NADH + CO2 + H+ (R00813, EC 1.3.1.25). Catalysed by dihydroxycyclohexadiene carboxylate dehydrogenase: SMD14_09435.
Step 3: New starting compound: Toluate <=> cis-1,2-Dihydroxy-4-methylcyclohexa-3,5-diene-1-carboxylate. Toluate + Oxygen + NADH + H+ <=> cis-1,2-Dihydroxy-4-methylcyclohexa-3,5-diene-1-carboxylate + NAD+ (R05290, EC 1.14.12.-). Catalysed by benzoate/toluate 1,2-dioxygenase subunit alpha: benA; benzoate/toluate 1,2-dioxygenase subunit beta: benB; benzoate/toluate 1,2-dioxygenase reductase component: benC.
Step 4: cis-1,2-Dihydroxy-4-methylcyclohexa-3,5-diene-1-carboxylate <=> 4-Methylcatechol. cis-1,2-Dihydroxy-4-methylcyclohexa-3,5-diene-1-carboxylate + NAD+ <=> 4-Methylcatechol + CO2 + NADH + H+ (R05292, EC 1.3.1.67). Catalysed by dihydroxycyclohexadiene carboxylate dehydrogenase: SMD14_09435.
Step 5: New starting compound: o-Toluate <=> 1,2-Dihydroxy-6-methylcyclohexa-3,5-dienecarboxylate. o-Toluate + Oxygen + NADH + H+ <=> 1,2-Dihydroxy-6-methylcyclohexa-3,5-dienecarboxylate + NAD+ (R05428, EC 1.14.12.-). Catalysed by benzoate/toluate 1,2-dioxygenase subunit alpha: benA; benzoate/toluate 1,2-dioxygenase subunit beta: benB; benzoate/toluate 1,2-dioxygenase reductase component: benC.
Step 6: 1,2-Dihydroxy-6-methylcyclohexa-3,5-dienecarboxylate <=> 2,3-Dihydroxytoluene. 1,2-Dihydroxy-6-methylcyclohexa-3,5-dienecarboxylate + NAD+ <=> 2,3-Dihydroxytoluene + NADH + CO2 + H+ (R05314, EC 1.3.1.68). Catalysed by dihydroxycyclohexadiene carboxylate dehydrogenase: SMD14_09435.

The pathway described above: Metabolic pathways - Pseudarthrobacter oxydans
KEGG pathway pok01100
Class: Pathway map
